# Tryptophan metabolism - Chryseobacterium sp. PCH239
KEGG pathway chrh00380
Organism: Chryseobacterium sp. PCH239 (Prokaryotes > Bacteria > Bacteroidota > Chryseobacterium)
Genes are placed on KEGG's reference pathway by orthology. The organism may not use every step.
Class: Metabolism > Amino acid metabolism

[Reactions]
  3-Hydroxyanthranilate => Cinnavalininate. 2 3-Hydroxyanthranilate + 4 Oxygen <=> Cinnavalininate + 2 Superoxide + 2 Hydrogen peroxide + 2 H+ (R02670, EC 1.11.1.21, 1.11.1.6). Catalysed by catalase: KBP46_00960, KBP46_03365, KBP46_16705; catalase-peroxidase: katG (KBP46_19295).
  Indole-3-acetaldehyde => Indole-3-acetate. Indole-3-acetaldehyde + NAD+ + H2O <=> Indole-3-acetate + NADH + H+ (R02678, EC 1.2.1.3). Catalysed by aldehyde dehydrogenase (NAD+): KBP46_01950, KBP46_05480.
  2-Oxoadipate => Glutaryl-CoA. 2-Oxoadipate + CoA + NAD+ <=> Glutaryl-CoA + CO2 + NADH + H+ (R01933, EC 1.2.1.-). Catalysed by dihydrolipoyl dehydrogenase: lpdA (KBP46_01645), lpdA (KBP46_06605), lpdA (KBP46_22690); 2-oxoglutarate dehydrogenase E2 component (dihydrolipoamide succinyltransferase): odhB (KBP46_01920), KBP46_02010.
  Glutaryl-CoA => Crotonoyl-CoA. Glutaryl-CoA + Electron-transferring flavoprotein <=> Crotonoyl-CoA + Reduced electron-transferring flavoprotein + CO2 (R02488, EC 1.3.8.6). Catalysed by glutaryl-CoA dehydrogenase: KBP46_05180, KBP46_16420.
  Acetoacetyl-CoA => Acetyl-CoA. 2 Acetyl-CoA <=> CoA + Acetoacetyl-CoA (R00238, EC 2.3.1.9). Catalysed by acetyl-CoA C-acetyltransferase: KBP46_02180, KBP46_04830, KBP46_13800.
  5-Hydroxyindoleacetaldehyde => 5-Hydroxyindoleacetate. 5-Hydroxyindoleacetaldehyde + NAD+ + H2O <=> 5-Hydroxyindoleacetate + H+ + NADH (R04903, EC 1.2.1.3). Catalysed by aldehyde dehydrogenase (NAD+): KBP46_01950, KBP46_05480.
